One subsystem of Path2Models BMID000000141790, a genome-scale metabolic model of Halomicrobium mukohataei (strain ATCC 700874 / DSM 12286 / JCM 9738 / NCIMB 13541): 11 reactions and 16 genes.
The model assigns no subsystems; reactions are grouped by the KEGG pathway of their KEGG reaction, so a group may be only a fragment of its pathway. Arrows are two-way because the pipeline did not curate directions.

1. D-fructose-1,6-bisphosphate D-glyceraldehyde-3-phosphate-lyase (glycerone-phosphate-forming), EC 4.1.2.13
   D-fructofuranose 1,6-bisphosphate(4-) <-> D-glyceraldehyde 3-phosphate + glycerone phosphate  (intracellular)
   Genes: HMUK_RS12900 or HMUK_RS14105 or HMUK_RS14720 or MetaCyc_GCKD_2717_MONOMER or MetaCyc_GCKD_2967_MONOMER or MetaCyc_GCKD_3093_MONOMER
   KEGG R01068, R01070

2. D-glyceraldehyde-3-phosphate aldose-ketose-isomerase, EC 5.3.1.1
   glycerone phosphate <-> D-glyceraldehyde 3-phosphate  (intracellular)
   Genes: tpiA or MetaCyc_GCKD_2417_MONOMER
   KEGG R01015

3. D-Fructose 1-phosphate D-glyceraldehyde-3-phosphate-lyase, EC 4.1.2.13
   D-glyceraldehyde + glycerone phosphate <-> D-fructofuranose 1-phosphate(2-)  (intracellular)
   Genes: HMUK_RS12900 or HMUK_RS14105 or HMUK_RS14720 or MetaCyc_GCKD_2717_MONOMER or MetaCyc_GCKD_2967_MONOMER or MetaCyc_GCKD_3093_MONOMER
   KEGG R02568

4. ATP:D-fructose-1-phosphate 6-phosphotransferase, EC 2.7.1.56
   H(+) + D-fructofuranose 1,6-bisphosphate(4-) + ADP <-> ATP + D-fructofuranose 1-phosphate(2-)  (intracellular)
   Genes: pfkB
   KEGG R02071

5. D-Fructose-1,6-bisphosphate 1-phosphohydrolase, EC 3.1.3.11
   H2O + D-fructofuranose 1,6-bisphosphate(4-) <-> beta-D-fructofuranose 6-phosphate(2-) + phosphate  (intracellular)
   Genes: HMUK_RS14110 or MetaCyc_GCKD_2968_MONOMER
   KEGG R00762, R04780

6. ATP:D-fructose-6-phosphate 1-phosphotransferase, EC 2.7.1.11
   H(+) + D-fructofuranose 1,6-bisphosphate(4-) + ADP <-> ATP + beta-D-fructofuranose 6-phosphate(2-)  (intracellular)
   Genes: HMUK_RS14110
   KEGG R00756, R04779

7. diphosphate:D-fructose-6-phosphate 1-phosphotransferase, EC 2.7.1.90
   H(+) + D-fructofuranose 1,6-bisphosphate(4-) + phosphate <-> diphosphate(3-) + beta-D-fructofuranose 6-phosphate(2-)  (intracellular)
   Genes: HMUK_RS14110
   KEGG R00764, R02073

8. D-mannose-6-phosphate aldose-ketose-isomerase, EC 5.3.1.8
   beta-D-fructofuranose 6-phosphate(2-) <-> D-mannopyranose 6-phosphate(2-)  (intracellular)
   Genes: MetaCyc_GCKD_2787_MONOMER
   KEGG R00772, R01819

9. D-mannose 6-phosphate 1,6-phosphomutase, EC 5.4.2.8
   alpha-D-mannose 1-phosphate(2-) <-> D-mannopyranose 6-phosphate(2-)  (intracellular)
   Genes: glmM or MetaCyc_GCKD_1163_MONOMER
   KEGG R01818

10. GTP:alpha-D-mannose-1-phosphate guanylyltransferase, EC 2.7.7.13
   H(+) + GTP + alpha-D-mannose 1-phosphate(2-) <-> diphosphate(3-) + GDP-alpha-D-mannose  (intracellular)
   Genes: HMUK_RS04875
   KEGG R00885

11. GDP:D-mannose-1-phosphate guanylyltransferase, EC 2.7.7.22
   H(+) + GDP-alpha-D-mannose + phosphate <-> H(+) + GDP(2-) + alpha-D-mannose 1-phosphate(2-)  (intracellular)
   Genes: HMUK_RS04875 or MetaCyc_GCKD_1046_MONOMER
   KEGG R00883

Genes: HMUK_RS12900, HMUK_RS14105, HMUK_RS14720, MetaCyc_GCKD_2717_MONOMER, MetaCyc_GCKD_2967_MONOMER, MetaCyc_GCKD_3093_MONOMER, tpiA, MetaCyc_GCKD_2417_MONOMER, HMUK_RS14110, MetaCyc_GCKD_2968_MONOMER, glmM, MetaCyc_GCKD_1163_MONOMER, HMUK_RS04875, pfkB, MetaCyc_GCKD_1046_MONOMER, MetaCyc_GCKD_2787_MONOMER

Subsystem: Fructose and mannose metabolism